Pyruvate metabolism in Achromobacter xylosoxidans
Subsystem of Achromobacter xylosoxidans GCA_001815885.1 (cristalzucsd/Achromobacter_xylosoxidans), a genome-scale metabolic model of Achromobacter xylosoxidans. It holds 10 reactions and 12 genes.
The model file names no subsystems; reactions are grouped by the subsystem or pathway that their identifiers have in BiGG, VMH, KEGG or MetaCyc, so a group may be only a fragment of its pathway.

reaction | equation | compartment | EC | gene rule | PMID
ACS: Acetyl-CoA synthetase | Acetate + ATP + CoA => Acetyl-CoA + Diphosphate + AMP | cytoplasm | 6.2.1.1 | G_OFS58412__46__1 [OFS58412.1] or G_OFS64952__46__1 [OFS64952.1] or G_OFS49007__46__1 [OFS49007.1] or G_OFS68117__46__1 [OFS68117.1] | -
ACALD: Acetaldehyde dehydrogenase (acetylating) | NAD+ + CoA + Acetaldehyde <=> H+ + Acetyl-CoA + NADH | cytoplasm | 1.2.1.10 | G_OFS37335__46__1 [OFS37335.1] | -
PTAr: Phosphotransacetylase | Acetyl-CoA + Phosphate <=> Acetyl phosphate + CoA | cytoplasm | 2.3.1.8 | G_OFS58000__46__1 [OFS58000.1] or G_OFS58000__46__1 [OFS58000.1] | -
ACKr: Acetate kinase | Acetate + ATP <=> Acetyl phosphate + ADP | cytoplasm | 2.7.2.15, 2.7.2.1 | G_OFS39519__46__1 [OFS39519.1] or G_OFS39519__46__1 [OFS39519.1] | -
POR5: Pyruvate synthase | 2 Flavodoxin semi oxidized + Pyruvate + CoA <=> 2 Flavodoxin reduced + H+ + Acetyl-CoA + CO2 | cytoplasm | - | - | -
ALCD2x: Alcohol dehydrogenase (ethanol) | NAD+ + Ethanol <=> H+ + NADH + Acetaldehyde | cytoplasm | 1.1.1.71, 1.1.1.1 | G_OFS37335__46__1 [OFS37335.1] or G_OFS46965__46__1 [OFS46965.1] or G_OFS27310__46__1 [OFS27310.1] | -
LDH_D: D-lactate dehydrogenase | NAD+ + D-Lactate <=> H+ + Pyruvate + NADH | cytoplasm | 1.1.1.28 | G_OFS34276__46__1 [OFS34276.1] | -
PFL: Pyruvate formate lyase | Pyruvate + CoA => Acetyl-CoA + Formate | cytoplasm | 2.3.1.54 | - | -
FHL: Formate-hydrogen lyase | H+ + Formate => Hydrogen + CO2 | cytoplasm | - | G_OFS45677__46__1 [OFS45677.1] | - Closed in the default model.
OAADC: Oxaloacetate decarboxylase | H+ + Oxaloacetate => Pyruvate + CO2 | cytoplasm | 4.1.1.3, 1.1.1.38, 1.1.1.40 | G_OFS50673__46__1 [OFS50673.1] | -

Genes: G_OFS37335__46__1, G_OFS58412__46__1, G_OFS64952__46__1, G_OFS49007__46__1, G_OFS68117__46__1, G_OFS58000__46__1, G_OFS39519__46__1, G_OFS46965__46__1, G_OFS27310__46__1, G_OFS45677__46__1, G_OFS34276__46__1, G_OFS50673__46__1